Pathway: beta-Alanine metabolism - Listeria monocytogenes J1-220 (serotype 4b)
KEGG pathway lmoz00410
Organism: Listeria monocytogenes J1-220 (serotype 4b) (Prokaryotes > Bacteria > Bacilli > Listeria)
Derived from the reference map by orthology, which does not show that the pathway is active here.
Only part of this genome's gene assignments is listed here.
Class: Metabolism > Metabolism of other amino acids

## Reactions
  3-Oxopropanoate => Acetyl-CoA. 3-Oxopropanoate + CoA + NAD+ <=> Acetyl-CoA + CO2 + NADH + H+ (R00705, EC 1.2.1.18, 1.2.1.27). Catalysed by malonate-semialdehyde dehydrogenase (acetylating) / methylmalonate-semialdehyde dehydrogenase: mmsA (LM1816_18250).
  3-Oxopropanoate => Acetyl-CoA. 3-Oxopropanoate + CoA + NADP+ <=> Acetyl-CoA + CO2 + NADPH + H+ (R00706, EC 1.2.1.18). Catalysed by malonate-semialdehyde dehydrogenase (acetylating) / methylmalonate-semialdehyde dehydrogenase: mmsA.
  beta-Alanine => Pantothenate. ATP + (R)-Pantoate + beta-Alanine <=> AMP + Diphosphate + Pantothenate (R02473, EC 6.3.2.1). Catalysed by pantoate--beta-alanine ligase: LM1816_11722.
  L-Aspartate => beta-Alanine. L-Aspartate <=> beta-Alanine + CO2 (R00489, EC 4.1.1.11, 4.1.1.15). Catalysed by aspartate 1-decarboxylase: LM1816_11717; glutamate decarboxylase: LM1816_13975, LM1816_17065.
